Pathway: Peptidoglycan biosynthesis - Leptospira borgpetersenii JB197
KEGG pathway lbj00550
Organism: Leptospira borgpetersenii JB197 (Prokaryotes > Bacteria > Spirochaetota > Leptospira)
Projected from a reference pathway through KEGG orthologs, so not all of it need apply to this organism.
Class: Metabolism > Glycan biosynthesis and metabolism

Peptidoglycan is a macromolecule made of long aminosugar strands cross-linked by short peptides. It forms the cell wall in bacteria surrounding the cytoplasmic membrane. The glycan strands are typically comprised of repeating N-acetylglucosamine (GlcNAc) and N-acetylmuramic acid (MurNAc) disaccharides. Each MurNAc is linked to a peptide of three to five amino acid residues. Disaccharide subunits are first assembled on the cytoplasmic side of the bacterial membrane on a polyisoprenoid anchor (lipid I and II). Polymerization of disaccharide subunits by transglycosylases and cross-linking of glycan strands by transpeptidases occur on the other side of the membrane. Bacterial cell wall biosynthesis inhibitors form a major class of antibiotics.

Reactions:
- UDP-N-acetyl-alpha-D-glucosamine => UDP-N-acetyl-3-(1-carboxyvinyl)-D-glucosamine. Phosphoenolpyruvate + UDP-N-acetyl-alpha-D-glucosamine <=> UDP-N-acetyl-3-(1-carboxyvinyl)-D-glucosamine + Orthophosphate (R00660, EC 2.5.1.7). Catalysed by UDP-N-acetylglucosamine 1-carboxyvinyltransferase: murA (LBJ_0205).
- UDP-N-acetyl-3-(1-carboxyvinyl)-D-glucosamine => UDP-N-acetylmuramate. UDP-N-acetylmuramate + NAD+ <=> UDP-N-acetyl-3-(1-carboxyvinyl)-D-glucosamine + NADH + H+ (R03191, EC 1.3.1.98). Catalysed by UDP-N-acetylmuramate dehydrogenase: murB (LBJ_0387).
- UDP-N-acetylmuramate => UDP-N-acetylmuramoyl-L-alanine. ATP + UDP-N-acetylmuramate + L-Alanine <=> ADP + Orthophosphate + UDP-N-acetylmuramoyl-L-alanine (R03193, EC 6.3.2.8). Catalysed by UDP-N-acetylmuramate--alanine ligase: murC-1 (LBJ_0475).
- UDP-N-acetylmuramoyl-L-alanine => UDP-N-acetylmuramoyl-L-alanyl-D-glutamate. ATP + UDP-N-acetylmuramoyl-L-alanine + D-Glutamate <=> ADP + Orthophosphate + UDP-N-acetylmuramoyl-L-alanyl-D-glutamate (R02783, EC 6.3.2.9). Catalysed by UDP-N-acetylmuramoylalanine--D-glutamate ligase: murD (LBJ_0789).
- UDP-N-acetylmuramoyl-L-alanyl-gamma-D-glutamyl-L-lysine + D-Alanyl-D-alanine => UDPMurNAc(oyl-L-Ala-D-gamma-Glu-L-Lys-D-Ala-D-Ala). ATP + UDP-N-acetylmuramoyl-L-alanyl-gamma-D-glutamyl-L-lysine + D-Alanyl-D-alanine <=> ADP + Orthophosphate + UDPMurNAc(oyl-L-Ala-D-gamma-Glu-L-Lys-D-Ala-D-Ala) (R04573, EC 6.3.2.10). Catalysed by UDP-N-acetylmuramoyl-tripeptide--D-alanyl-D-alanine ligase: murF (LBJ_0963).
- UDPMurNAc(oyl-L-Ala-D-gamma-Glu-L-Lys-D-Ala-D-Ala) + di-trans,poly-cis-Undecaprenyl phosphate => MurAc(oyl-L-Ala-D-gamma-Glu-L-Lys-D-Ala-D-Ala)-diphospho-undecaprenol. UDPMurNAc(oyl-L-Ala-D-gamma-Glu-L-Lys-D-Ala-D-Ala) + di-trans,poly-cis-Undecaprenyl phosphate <=> UMP + MurAc(oyl-L-Ala-D-gamma-Glu-L-Lys-D-Ala-D-Ala)-diphospho-undecaprenol (R05629, EC 2.7.8.13). Catalysed by phospho-N-acetylmuramoyl-pentapeptide-transferase: mraY (LBJ_0478).
- MurAc(oyl-L-Ala-D-gamma-Glu-L-Lys-D-Ala-D-Ala)-diphospho-undecaprenol => Undecaprenyl-diphospho-N-acetylmuramoyl-(N-acetylglucosamine)-L-alanyl-gamma-D-glutamyl-L-lysyl-D-alanyl-D-alanine. MurAc(oyl-L-Ala-D-gamma-Glu-L-Lys-D-Ala-D-Ala)-diphospho-undecaprenol + UDP-N-acetyl-alpha-D-glucosamine <=> Undecaprenyl-diphospho-N-acetylmuramoyl-(N-acetylglucosamine)-L-alanyl-gamma-D-glutamyl-L-lysyl-D-alanyl-D-alanine + UDP (R05662, EC 2.4.1.227). Catalysed by UDP-N-acetylglucosamine--N-acetylmuramyl-(pentapeptide) pyrophosphoryl-undecaprenol N-acetylglucosamine transferase: murG (LBJ_0476).
- UDP-N-acetylmuramoyl-L-alanyl-D-glutamate => UDP-N-acetylmuramoyl-L-alanyl-gamma-D-glutamyl-meso-2,6-diaminopimelate. ATP + UDP-N-acetylmuramoyl-L-alanyl-D-glutamate + meso-2,6-Diaminoheptanedioate <=> ADP + Orthophosphate + UDP-N-acetylmuramoyl-L-alanyl-gamma-D-glutamyl-meso-2,6-diaminopimelate (R02788, EC 6.3.2.13). Catalysed by UDP-N-acetylmuramoyl-L-alanyl-D-glutamate--2,6-diaminopimelate ligase: murE (LBJ_0479).
- UDP-N-acetylmuramoyl-L-alanyl-gamma-D-glutamyl-meso-2,6-diaminopimelate + D-Alanyl-D-alanine => UDP-N-acetylmuramoyl-L-alanyl-D-glutamyl-6-carboxy-L-lysyl-D-alanyl-D-alanine. ATP + UDP-N-acetylmuramoyl-L-alanyl-gamma-D-glutamyl-meso-2,6-diaminopimelate + D-Alanyl-D-alanine <=> ADP + Orthophosphate + UDP-N-acetylmuramoyl-L-alanyl-D-glutamyl-6-carboxy-L-lysyl-D-alanyl-D-alanine (R04617, EC 6.3.2.10). Catalysed by UDP-N-acetylmuramoyl-tripeptide--D-alanyl-D-alanine ligase: murF.
- UDP-N-acetylmuramoyl-L-alanyl-D-glutamyl-6-carboxy-L-lysyl-D-alanyl-D-alanine + di-trans,poly-cis-Undecaprenyl phosphate => Undecaprenyl-diphospho-N-acetylmuramoyl-L-alanyl-D-glutamyl-meso-2,6-diaminopimeloyl-D-alanyl-D-alanine. UDP-N-acetylmuramoyl-L-alanyl-D-glutamyl-6-carboxy-L-lysyl-D-alanyl-D-alanine + di-trans,poly-cis-Undecaprenyl phosphate <=> UMP + Undecaprenyl-diphospho-N-acetylmuramoyl-L-alanyl-D-glutamyl-meso-2,6-diaminopimeloyl-D-alanyl-D-alanine (R05630, EC 2.7.8.13). Catalysed by phospho-N-acetylmuramoyl-pentapeptide-transferase: mraY.
- Undecaprenyl-diphospho-N-acetylmuramoyl-L-alanyl-D-glutamyl-meso-2,6-diaminopimeloyl-D-alanyl-D-alanine => Undecaprenyl-diphospho-N-acetylmuramoyl-(N-acetylglucosamine)-L-alanyl-D-glutamyl-meso-2,6-diaminopimeloyl-D-alanyl-D-alanine. Undecaprenyl-diphospho-N-acetylmuramoyl-L-alanyl-D-glutamyl-meso-2,6-diaminopimeloyl-D-alanyl-D-alanine + UDP-N-acetyl-alpha-D-glucosamine <=> Undecaprenyl-diphospho-N-acetylmuramoyl-(N-acetylglucosamine)-L-alanyl-D-glutamyl-meso-2,6-diaminopimeloyl-D-alanyl-D-alanine + UDP (R05032, EC 2.4.1.227). Catalysed by UDP-N-acetylglucosamine--N-acetylmuramyl-(pentapeptide) pyrophosphoryl-undecaprenol N-acetylglucosamine transferase: murG.
- UDP-N-acetyl-3-(1-carboxyvinyl)-D-glucosamine => UDP-N-acetylmuramate. UDP-N-acetylmuramate + NADP+ <=> UDP-N-acetyl-3-(1-carboxyvinyl)-D-glucosamine + NADPH + H+ (R03192, EC 1.3.1.98). Catalysed by UDP-N-acetylmuramate dehydrogenase: murB.
- D-Alanine <=> D-Alanyl-D-alanine. ATP + 2 D-Alanine <=> ADP + Orthophosphate + D-Alanyl-D-alanine (R01150, EC 6.3.2.4). Catalysed by D-alanine-D-alanine ligase: ddlA (LBJ_1946), LBJ_2005.
- trans,trans-Farnesyl diphosphate => di-trans,poly-cis-Undecaprenyl diphosphate. trans,trans-Farnesyl diphosphate + 8 Isopentenyl diphosphate <=> di-trans,poly-cis-Undecaprenyl diphosphate + 8 Diphosphate (R06447, EC 2.5.1.31). Catalysed by undecaprenyl diphosphate synthase: uppS (LBJ_0908).
- di-trans,poly-cis-Undecaprenyl diphosphate => di-trans,poly-cis-Undecaprenyl phosphate. di-trans,poly-cis-Undecaprenyl diphosphate + H2O <=> di-trans,poly-cis-Undecaprenyl phosphate + Orthophosphate (R05627, EC 3.6.1.27). Catalysed by undecaprenyl-diphosphatase: bacA (LBJ_1664).

Other genes on the map:
- LBJ_0283: Membrane carboxypeptidase/Penicillin-binding protein [K05366; EC 2.4.99.28, 3.4.16.4]
- LBJ_2126: Membrane carboxypeptidase/penicillin-binding protein 1 [K05366; EC 2.4.99.28, 3.4.16.4]
- LBJ_1351: Membrane carboxypeptidase/penicillin-binding protein [K05367; EC 2.4.99.28]
- ftsW (LBJ_0477): Bacterial cell division membrane protein [K03588; EC 2.4.99.28]
- rodA (LBJ_1737): Rod shape-determining protein [K05837; EC 2.4.99.28]
- LBJ_1738: Cell division protein FtsI/penicillin-binding protein [K05515; EC 3.4.16.4]
